De Novo Triacylglycerol Biosynthesis TG(14:0/15:0/24:0) (SMP0016227, PW017102)

Organism: Homo sapiens
Category: Metabolite Pathway / Metabolic

Reactions and transport
1. NADH + Dihydroxyacetone phosphate + Hydrogen Ion => NAD + Glycerol 3-phosphate; catalyst: Glycerol-3-phosphate dehydrogenase [NAD(+)], cytoplasmic (GPD1)
2. Tetradecanoyl-CoA + Glycerol 3-phosphate => Coenzyme A + LPA(14:0/0:0); catalyst: Glycerol-3-phosphate acyltransferase 1, mitochondrial (GPAM)
3. Pentadecanoyl-CoA + LPA(14:0/0:0) => Coenzyme A + PA(14:0/15:0); catalyst: 1-acyl-sn-glycerol-3-phosphate acyltransferase alpha (AGPAT1)
4. Water + PA(14:0/15:0) => DG(14:0/15:0/0:0) + Phosphate; catalyst: Phosphatidate phosphatase LPIN1 (LPIN1)
5. Tetracosanoyl-CoA + DG(14:0/15:0/0:0) => Coenzyme A + TG(14:0/15:0/24:0); catalyst: Diacylglycerol O-acyltransferase 1 (DGAT1)

Linked pathways
Glycolysis via Dihydroxyacetone phosphate

Proteins
Glycerol-3-phosphate acyltransferase 1, mitochondrial (GPAM, Q9HCL2); Glycerol-3-phosphate dehydrogenase [NAD(+)], cytoplasmic (GPD1, P21695); 1-acyl-sn-glycerol-3-phosphate acyltransferase alpha (AGPAT1, Q99943); Diacylglycerol O-acyltransferase 1 (DGAT1, O75907); Phosphatidate phosphatase LPIN1 (LPIN1, Q14693)

Metabolites
Coenzyme A; DG(14:0/15:0/0:0); Dihydroxyacetone phosphate; Glycerol 3-phosphate; Hydrogen Ion; LPA(14:0/0:0); NAD; NADH; PA(14:0/15:0); Pentadecanoyl-CoA; Phosphate; TG(14:0/15:0/24:0); Tetracosanoyl-CoA; Tetradecanoyl-CoA; Water

Description
A triglyceride (TG, triacylglycerol, TAG, or triacylglyceride) is an ester derived from glycerol and three fatty acids. Triglycerides are the main constituents of body fat in humans and other animals, as well as vegetable fat. They are also present in the blood to enable the bidirectional transference of adipose fat and blood glucose from the liver, and are a major component of human skin oils. (Wikipedia) De novo biosynthesis of triglycerides is also known as the phosphatidic acid pathway, and it is mainly associated with the liver and adipose tissue. All membrane-localized enzymes are coloured dark green in the image. First, dihydroxyacetone phosphate (or glycerone phosphate) from glycolysis is used by the cytosolic enzyme glycerol-3-phosphate dehydrogenase [NAD(+)] to synthesize sn-glycerol 3-phosphate. Second, the mitochondrial outer membrane enzyme glycerol-3-phosphate acyltransferase esterifies an acyl-group to the sn-1 position of sn-glycerol 3-phosphate to form 1-acyl-sn-glycerol 3-phosphate (lysophosphatidic acid or LPA). The next three steps are localized to the endoplasmic reticulum membrane. The enzyme 1-acyl-sn-glycerol-3-phosphate acyltransferase converts LPA into phosphatidic acid (1,2-diacyl-sn-glycerol 3-phosphate) by esterifying an acyl-group to the sn-2 position of the glycerol backbone. Next, magnesium-dependent phosphatidate phosphatase catalyzes the conversion of phosphatidic acid into diacylglycerol. Last, the enzyme diacylglycerol O-acyltransferase synthesizes triacylglycerol from diacylglycerol and a fatty acyl-CoA.

References
PMID 18238778, PMID 21873652, PMID 16214399, PMID 8944226, PMID 24549054, PMID 7772607, PMID 14702039, PMID 17974005